iMM904 (cselig/COBRApy_tools): Arabinose Metabolism
Organism: Saccharomyces cerevisiae S288C
3 reactions and 3 genes.

- D Arabinose + NADP+ -> D Arabinono 1 4 lactone + H + Nicotinamide adenine dinucleotide phosphate reduced in the cytosol. D arabinose 1 dehydrogenase NADP (EC 1.1.1.117), encoded by ARA1.
- D Arabinono 1 4 lactone + O2 <-> D erythro Ascorbate + Hydrogen peroxide in the cytosol. D arabinono 1 4 lactone oxidase (EC 1.1.3.37), encoded by ALO1.
- L Arabinose + H + Nicotinamide adenine dinucleotide phosphate reduced -> L Arabinitol + NADP+ in the cytosol. arabinose reductase (EC 1.1.1.21), encoded by GRE3.